cyanate degradation in an organism or community that the file does not name
Subsystem of PlantCoreMetabolism v1.3.0 (AnyaLindstromBattle/Thesis), a genome-scale metabolic model of an organism or community that the file does not name. It holds 3 reactions.

1. RXN0-5224:NIL, EC 4.2.1.1
   H2O + CARBON-DIOXIDE <=> H+ + H2CO3  (cytoplasm)

2. RXN0-5224:NIL, EC 4.2.1.1
   CARBON-DIOXIDE + H2O <=> H+ + H2CO3  (plastid)

3. RXN0-5224:NIL, EC 4.2.1.1
   H2O + CARBON-DIOXIDE <=> H+ + H2CO3  (mitochondrion)